One subsystem of filtered-Reactions.tbl (DriesClose/Validation-PaRMMoSaHN), a genome-scale metabolic model of an organism or community that the file does not name: 20 reactions and 7 genes.

- H+ + H2O + Adenosine -> NH3 + Inosine in the cytosol. Adenosine aminohydrolase (EC 3.5.4.4), encoded by OCPOBL_11065 or OCPOBL_15875.
- Phosphate + Inosine <-> Ribose 1-phosphate + HYXN in the cytosol. inosine:phosphate alpha-D-ribosyltransferase (EC 2.4.2.1), encoded by OCPOBL_14015 or OCPOBL_15865.
- PRPP + HYXN -> H+ + PPi + IMP in the cytosol. IMP:diphosphate phospho-D-ribosyltransferase (EC 2.4.2.8), encoded by OCPOBL_27605.
- Phosphate + Deoxyinosine <-> HYXN + deoxyribose-1-phosphate in the cytosol. Deoxyinosine:orthophosphate ribosyltransferase (EC 2.4.2.1), encoded by OCPOBL_14015 or OCPOBL_15865.
- Phosphate + Deoxyguanosine <-> Guanine + deoxyribose-1-phosphate in the cytosol. Deoxyguanosine:orthophosphate ribosyltransferase (EC 2.4.2.1), encoded by OCPOBL_14015 or OCPOBL_15865.
- PRPP + Guanine -> H+ + PPi + GMP in the cytosol. GMP:diphosphate 5-phospho-alpha-D-ribosyltransferase (EC 2.4.2.22), encoded by OCPOBL_10820 or OCPOBL_27605 or OCPOBL_27870.
- Phosphate + Guanosine <-> Ribose 1-phosphate + Guanine in the cytosol. guanosine:phosphate alpha-D-ribosyltransferase (EC 2.4.2.1), encoded by OCPOBL_14015 or OCPOBL_15865.
- Phosphate + Adenosine <-> Adenine + Ribose 1-phosphate in the cytosol. Adenosine:phosphate alpha-D-ribosyltransferase (EC 2.4.2.1), encoded by OCPOBL_14015 or OCPOBL_15865.
- PRPP + Adenine -> H+ + AMP + PPi in the cytosol. AMP:diphosphate phospho-D-ribosyltransferase (EC 2.4.2.8), encoded by OCPOBL_10820 or OCPOBL_27605.
- Phosphate + Deoxyadenosine <-> Adenine + deoxyribose-1-phosphate in the cytosol. Deoxyadenosine:orthophosphate ribosyltransferase (EC 2.4.2.1), encoded by OCPOBL_14015 or OCPOBL_15865.
- Phosphate + Deoxyuridine <-> Uracil + deoxyribose-1-phosphate in the cytosol. deoxyuridine:orthophosphate 2-deoxy-D-ribosyltransferase (EC 2.4.2.1), encoded by OCPOBL_14015 or OCPOBL_15865.
- Phosphate + Nebularine <-> Ribose 1-phosphate + Purine in the cytosol. purine-nucleoside:phosphate ribosyltransferase (EC 2.4.2.1), encoded by OCPOBL_14015 or OCPOBL_15865.
- Phosphate + N-Ribosylnicotinamide -> H+ + Ribose 1-phosphate + Nicotinamide in the cytosol. N-Ribosylnicotinamide:orthophosphate ribosyltransferase (EC 2.4.2.1), encoded by OCPOBL_14015 or OCPOBL_15865.
- Phosphate + Nicotinate D-ribonucleoside -> H+ + Ribose 1-phosphate + Niacin in the cytosol. Nicotinate D-ribonucleoside:orthophosphate ribosyltransferase (EC 2.4.2.1), encoded by OCPOBL_14015 or OCPOBL_15865.
- Phosphate + Xanthosine -> Ribose 1-phosphate + XAN in the cytosol. Xanthosine:orthophosphate ribosyltransferase (EC 2.4.2.1), encoded by OCPOBL_14015 or OCPOBL_15865.
- PRPP + XAN -> H+ + PPi + XMP in the cytosol. XMP:pyrophosphate phosphoribosyltransferase (EC 2.4.2.22), encoded by OCPOBL_27605 or OCPOBL_27870.
- H+ + H2O + Deoxyadenosine -> NH3 + Deoxyinosine in the cytosol. Deoxyadenosine aminohydrolase (EC 3.5.4.4), encoded by OCPOBL_11065 or OCPOBL_15875.
- PRPP + Mercaptopurine <-> PPi + 6-Thioinosine 5'-monophosphate in the cytosol. 6-thioinosine 5'-monophosphate:diphosphate phospho-D-ribosyltransferase (EC 2.4.2.8), encoded by OCPOBL_27605.
- PRPP + 6-Methylmercaptopurine -> PPi + 6-Methylthioinosine-5'-monophosphate in the cytosol. 6-methylthiopurine 5'-monophosphate ribonucleotide:diphosphate phospho-D-ribosyltransferase (EC 2.4.2.8), encoded by OCPOBL_27605.
- PRPP + Thioguanine <-> PPi + 6-Thioguanosine monophosphate in the cytosol. 6-thioguanosine monophosphate:diphosphate phospho-D-ribosyltransferase (EC 2.4.2.8), encoded by OCPOBL_27605.

Subsystem: adenine and adenosine salvage III